phaeogem Ectocarpus sp6 SP: molybdopterin biosynthesis
Organism: Ectocarpus
6 reactions and 11 genes.

- S-adenosyl-L-methionine + GTP + a reduced two electron carrier -> (8S)-3',8-cyclo-7,8-dihydroguanosine 5'-triphosphate + L-methionine + 5'-deoxyadenosine + an oxidized electron carrier + H+ in the cytosol. GTP 8,9-lyase (cyclic pyranopterin monophosphate-forming), encoded by (Ecto_sp6_S_contig118_1870_1) or (Ecto_sp6_S_contig11_1397_1).
- (8S)-3',8-cyclo-7,8-dihydroguanosine 5'-triphosphate -> cyclic pyranopterin phosphate + diphosphate in the cytosol. RXN-17809, encoded by (Ecto_sp6_S_contig11_1397_1) or (Ecto_sp6_S_contig118_1870_1).
- cyclic pyranopterin phosphate + 2 a thiocarboxylated + H2O -> molybdopterin + 2 a small subunit of molybdopterin synthase + 4 H+ in the cytosol. MPT synthase, encoded by (Ecto_sp6_S_contig76_16692_1) or (Ecto_sp6_S_contig26_7870_1).
- a small subunit of molybdopterin synthase + ATP + H+ -> a carboxy-adenylated + diphosphate in the cytosol. ATP:molybdopterin-synthase adenylyltransferase, encoded by (Ecto_sp6_S_contig55_14158_1) or (Ecto_sp6_S_contig69_15819_1).
- a carboxy-adenylated + a [molybdopterin synthase sulfurtransferase]-S-sulfanyl-L-cysteine + a reduced two electron carrier -> a thiocarboxylated + a [molybdopterin synthase sulfurtransferase]-L-cysteine + AMP + an oxidized electron carrier + H+ in the cytosol. Cnx5 (gene name), encoded by (Ecto_sp6_S_contig69_15819_1) or (Ecto_sp6_S_contig55_14158_1).
- L-cysteine + a [molybdopterin synthase sulfurtransferase]-L-cysteine -> L-alanine + a [molybdopterin synthase sulfurtransferase]-S-sulfanyl-L-cysteine in the cytosol. IscS, encoded by (Ecto_sp6_S_contig47_12748_1) or (Ecto_sp6_S_contig7_16052_1) or (Ecto_sp6_S_contig40_11680_1) or (Ecto_sp6_S_contig5_13367_1) or (Ecto_sp6_S_contig16_4381_1).

Genes: Ecto_sp6_S_contig55_14158_1, Ecto_sp6_S_contig69_15819_1, Ecto_sp6_S_contig11_1397_1, Ecto_sp6_S_contig118_1870_1, Ecto_sp6_S_contig47_12748_1, Ecto_sp6_S_contig7_16052_1, Ecto_sp6_S_contig40_11680_1, Ecto_sp6_S_contig5_13367_1, Ecto_sp6_S_contig16_4381_1, Ecto_sp6_S_contig76_16692_1, Ecto_sp6_S_contig26_7870_1